Lactobacillus sp. UMNPBX10 (Tjmoutinho/Lactobacillus), a genome-scale metabolic model of Lactobacillus sp. UMNPBX10: subsystems with one or two reactions
The model file names no subsystems; reactions are grouped by the subsystem or pathway that their identifiers have in BiGG, VMH, KEGG or MetaCyc, so a group may be only a fragment of its pathway.

Sphingolipid metabolism
1. beta-D-Galactosyl-1,4-beta-D-glucosylceramide galactohydrolase, EC 3.2.1.23
   H2O + LacCer ⇌ Galactose + Glucocerebroside  (cytosol)
   Genes: 2042037_._3_._peg_._1991
2. beta-D-Galactosyl-1,4-beta-D-glucosylceramide galactohydrolase, EC 3.2.1.23
   H2O + LacCer ⇌ beta D-Galactose + Glucocerebroside  (cytosol)
   Genes: 2042037_._3_._peg_._1991

Biosynthesis of siderophore group nonribosomal peptides
1. Isochorismate pyruvate-hydrolase, EC 3.3.2.1
   H2O + Isochorismate → Pyruvate + 2,3-Dihydroxy-2,3-dihydrobenzoate  (cytosol)
   Genes: 2042037_._3_._peg_._880

Benzoate degradation
1. (S)-3-Hydroxybutanoyl-CoA:NADP+ oxidoreductase, EC 1.1.1.157
   NADP + (S)-3-Hydroxybutyryl-CoA ⇌ NADPH + H+ + Acetoacetyl-CoA  (cytosol)
   Genes: 2042037_._3_._peg_._1804 or 2042037_._3_._peg_._1804

Limonene and pinene degradation
1. trans-2-Methyl-5-isopropylhexa-2,5-dienal dehydrogenase, EC 1.2.1.-
   H2O + NAD + trans-2-Methyl-5-isopropylhexa-2,5-dienal ⇌ NADH + 2 H+ + trans-2-Methyl-5-isopropylhexa-2,5-dienoic acid  (cytosol)
   Genes: 2042037_._3_._peg_._1226
2. cis-2-Methyl-5-isopropylhexa-2,5-dienal dehydrogenase, EC 1.2.1.-
   H2O + NAD + cis-2-Methyl-5-isopropylhexa-2,5-dienal ⇌ NADH + 2 H+ + cis-2-Methyl-5-isopropylhexa-2,5-dienoic acid  (cytosol)
   Genes: 2042037_._3_._peg_._1226

S-adenosyl-L-methionine cycle I
1. S-ribosylhomocysteine lyase, EC 4.4.1.21
   S-Ribosylhomocysteine → Homocysteine + 4-5-dihydroxy-2-3-pentanedione  (cytosol)
   Genes: 2042037_._3_._peg_._2130

Methane metabolism
1. ATP:D-fructose-6-phosphate 1-phosphotransferase, EC 2.7.1.11
   ATP + D-fructose-6-phosphate ⇌ ADP + H+ + D-fructose-1,6-bisphosphate  (cytosol)
   Genes: 2042037_._3_._peg_._1422 or 2042037_._3_._peg_._848
2. D-fructose-1,6-bisphosphate D-glyceraldehyde-3-phosphate-lyase (glycerone-phosphate-forming), EC 4.1.2.13
   D-fructose-1,6-bisphosphate ⇌ Glycerone-phosphate + Glyceraldehyde3-phosphate  (cytosol)
   Genes: 2042037_._3_._peg_._866

Citrate cycle (TCA cycle)
1. acetyl-CoA:oxaloacetate C-acetyltransferase [(pro-S)-carboxymethyl-forming, ADP-phosphorylating], EC 2.3.3.8
   ATP + CoA + Citrate ⇌ ADP + Phosphate + Acetyl-CoA + Oxaloacetate  (cytosol)
   Genes: 2042037_._3_._peg_._2044
2. (S)-malate hydro-lyase (fumarate-forming), EC 4.2.1.2
   L-Malate ⇌ H2O + Fumarate  (cytosol)
   Genes: 2042037_._3_._peg_._1962

(aminomethyl)phosphonate degradation
1. diphosphate phosphohydrolase, EC 3.6.1.1
   H2O + PPi → 2 Phosphate + H+  (cytosol)
   Genes: 2042037_._3_._peg_._984

Phosphonate and phosphinate metabolism
1. CTP:ethanolamine-phosphate cytidylyltransferase, EC 2.7.7.14
   CTP + Ciliatine ⇌ PPi + H+ + CMPciliatine  (cytosol)
   Genes: 2042037_._3_._peg_._477

Ascorbate and aldarate metabolism
1. galactarate hydro-lyase (5-dehydro-4-deoxy-D-glucarate-forming), EC 4.2.1.42
   D-Mucic acid → H2O + 5-Dehydro-4-deoxy-D-glucarate  (cytosol)
   Genes: 2042037_._3_._peg_._1058 or 2042037_._3_._peg_._2096
2. rxn07493, EC 2.7.7.-, 2.7.7.69
   Phosphate + H+ + GDP-L-galactose ⇌ GDP + L-Galactose 1-phosphate  (cytosol)
   Genes: 2042037_._3_._peg_._1002

Taurine and hypotaurine metabolism
1. ATP:acetate phosphotransferase, EC 2.7.2.1, 2.7.2.15
   ATP + Acetate ⇌ ADP + Acetylphosphate  (cytosol)
   Genes: 2042037_._3_._peg_._2028
2. acetyl-CoA:phosphate acetyltransferase, EC 2.3.1.8
   Phosphate + Acetyl-CoA ⇌ CoA + Acetylphosphate  (cytosol)
   Genes: 2042037_._3_._peg_._1277

Inositol phosphate metabolism
1. 1D-myo-Inositol 1-phosphate phosphohydrolase, EC 3.1.3.25
   H2O + Inositol 1-phosphate → Phosphate + L-Inositol  (cytosol)
   Genes: 2042037_._3_._peg_._1243
2. 1D-myo-Inositol 4-phosphate phosphohydrolase, EC 3.1.3.25
   H2O + Inositol 4-phosphate → Phosphate + L-Inositol  (cytosol)
   Genes: 2042037_._3_._peg_._1243

pyruvate fermentation to opines
1. N-(D-1-carboxyethyl)-beta-alanine:NAD+ oxidoreductase (beta-alanine-forming), EC 1.5.1.26
   H2O + NAD + beta-Alanopine ⇌ NADH + Pyruvate + H+ + beta-Alanine  (cytosol)
   Genes: 2042037_._3_._peg_._999

L-proline biosynthesis II (from arginine)
1. L-Citrulline N5-carbamoyldihydrolase, EC 3.5.1.20
   H2O + 2 H+ + Citrulline ⇌ CO2 + NH3 + Ornithine  (cytosol)
   Genes: 2042037_._3_._peg_._1682

Steroid biosynthesis
1. rxn07312, EC 2.1.1.41
   S-Adenosyl-L-methionine + Cycloartenol ⇌ S-Adenosyl-homocysteine + H+ + 24-Methylenecycloartanol  (cytosol)
   Genes: 2042037_._3_._peg_._1000
2. S-Adenosyl-L-methionine:zymosterol C-methyltransferase, EC 2.1.1.41
   S-Adenosyl-L-methionine + Zymosterol ⇌ S-Adenosyl-homocysteine + H+ + Fecosterol  (cytosol)
   Genes: 2042037_._3_._peg_._1000

fructan biosynthesis
1. sucrose:sucrose 1'-beta-D-fructosyltransferase, EC 2.4.1.99
   2 Sucrose ⇌ D-Glucose + 1F-beta-D-Fructosylsucrose  (cytosol)
   Genes: 2042037_._3_._peg_._1370 or 2042037_._3_._peg_._1611

glycerol degradation I
1. glycerol transport in/out via diffusion reversible
   Glycerol [cytosol] ⇌ Glycerol [extracellular]
   Genes: 2042037_._3_._peg_._1317

citrate lyase activation
1. ATP:3'-dephospho-CoA 5-triphosphoribosyltransferase, EC 2.4.2.52, 2.7.8.25
   ATP + Dephospho-CoA ⇌ Adenine + 2'-(5''-triphosphoribosyl)-3'-dephospho-CoA  (cytosol)
   Genes: 2042037_._3_._peg_._1307

Clavulanic acid biosynthesis
1. rxn03762, EC 2.5.1.66
   L-Arginine + Glyceraldehyde3-phosphate ⇌ Phosphate + H+ + L-N2-(2-Carboxyethyl)arginine  (cytosol)
   Genes: 2042037_._3_._peg_._1106 or 2042037_._3_._peg_._857

Carbon fixation in photosynthetic organisms
1. Sedoheptulose 1,7-bisphosphate D-glyceraldehyde-3-phosphate-lyase, EC 4.1.2.-, 4.1.2.13
   Sedoheptulose 1,7-bisphosphate ⇌ Glycerone-phosphate + D-Erythrose4-phosphate  (cytosol)
   Genes: 2042037_._3_._peg_._866
2. D-fructose-6-phosphate D-erythrose-4-phosphate-lyase (adding phosphate; acetyl-phosphate-forming), EC 4.1.2.22
   Phosphate + D-fructose-6-phosphate → H2O + Acetylphosphate + D-Erythrose4-phosphate  (cytosol)
   Genes: 2042037_._3_._peg_._1309

Aminobenzoate degradation
1. Acylamide aminohydrolase, EC 3.5.1.4
   H2O + Benzamide → NH3 + Benzoate  (cytosol)
   Genes: 2042037_._3_._peg_._1592

acetyl-CoA fermentation to butanoate II
1. (S)-3-Hydroxybutanoyl-CoA:NADP+ oxidoreductase, EC 1.1.1.157, 1.1.1.36
   NADP + 3-Hydroxybutanoyl-CoA ⇌ NADPH + 2 H+ + Acetoacetyl-CoA  (cytosol)
   Genes: 2042037_._3_._peg_._1804

Synthesis and degradation of ketone bodies
1. acetyl-CoA:acetoacetyl-CoA C-acetyltransferase (thioester-hydrolysing, carboxymethyl-forming), EC 2.3.3.10, 4.1.3.5
   H2O + Acetyl-CoA + Acetoacetyl-CoA → CoA + H+ + HMG-CoA  (cytosol)
   Genes: 2042037_._3_._peg_._39

1,3-propanediol biosynthesis (engineered)
1. D-glucose transport in via proton symport
   D-Glucose [extracellular] + H+ [extracellular] ⇌ D-Glucose [cytosol] + H+ [cytosol]
   Genes: 2042037_._3_._peg_._127

Ether lipid metabolism
1. rxn07261, EC 2.7.8.1
   CMP + 2 H+ + Plasmenylethanolamine ⇌ CDPethanolamine + 1-Alkenyl-2-acylglycerol  (cytosol)
   Genes: 2042037_._3_._peg_._1195
2. CDPethanolamine:1-alkyl-2-acylglycerol ethanolaminephosphotransferase, EC 2.7.8.1
   CDPethanolamine + 1-Alkyl-2-acylglycerol ⇌ CMP + 2 H+ + 1-Alkyl-2-acylglycerophosphoethanolamine  (cytosol)
   Genes: 2042037_._3_._peg_._1195

Lipoic acid metabolism
1. ATP:lipoate adenylyltransferase, EC 2.7.7.63
   ATP + Lipoate ⇌ PPi + Lipoyl-AMP  (cytosol)
   Genes: 2042037_._3_._peg_._667

succinoglycan biosynthesis
1. UDP galactose:undecaprenyl-phosphate galactose phosphotransferase, EC 2.7.8.6
   UDP-galactose + Undecaprenylphosphate ⇌ UMP + alpha-D-Galactosyl-diphosphoundecaprenol  (cytosol)
   Genes: 2042037_._3_._peg_._1751 or 2042037_._3_._peg_._441

Polycyclic aromatic hydrocarbon degradation
1. rxn03921, EC 1.2.1.-
   H2O + NAD + 1-Hydroxy-2-naphthaldehyde ⇌ NADH + 2 H+ + 1-Hydroxy-2-naphthoate  (cytosol)
   Genes: 2042037_._3_._peg_._1226
2. 2-formylbenzoate:NAD+ oxidoreductase, EC 1.2.1.78
   H2O + NAD + o-Formylbenzoic acid ⇌ NADH + 2 H+ + Phthalate  (cytosol)
   Genes: 2042037_._3_._peg_._1226

Lysine degradation
1. 6-Amino-2-oxohexanoate cyclation
   2-Oxo-6-aminocaproate → H2O + H+ + delta1-Piperideine-2-carboxylate  (cytosol)
2. N2-(D-1-carboxylethyl)-L-lysine:NADP+ oxidoreductase (L-lysine-forming), EC 1.5.1.16
   H2O + NADP + Lysopine ⇌ NADPH + Pyruvate + L-Lysine + H+  (cytosol)
   Genes: 2042037_._3_._peg_._1595 or 2042037_._3_._peg_._587

Chloroalkane and chloroalkene degradation
1. trans-3-Chloro-2-propene-1-ol:NAD+ oxidoreductase, EC 1.1.1.1
   NAD + trans-3-Chloro-2-propene-1-ol ⇌ NADH + H+ + 3-Chloroallyl aldehyde  (cytosol)
   Genes: 2042037_._3_._peg_._1126 or 2042037_._3_._peg_._1425 or 2042037_._3_._peg_._1967
2. cis-3-Chloro-2-propene-1-ol:NAD+ oxidoreductase, EC 1.1.1.1
   NAD + cis-3-Chloro-2-propene-1-ol ⇌ NADH + H+ + cis-3-Chloroallyl aldehyde  (cytosol)
   Genes: 2042037_._3_._peg_._1126 or 2042037_._3_._peg_._1425 or 2042037_._3_._peg_._1967

Flavone and flavonol biosynthesis
1. S-Adenosyl-L-methionine:5,7,4'-trihydroxyflavone 4'-O-methyltransferase, EC 2.1.1.75
   S-Adenosyl-L-methionine + Apigenin ⇌ S-Adenosyl-homocysteine + H+ + Acacetin  (cytosol)
   Genes: 2042037_._3_._peg_._1830

rubber biosynthesis
1. Farnesyl diphosphate:Isopentenyl diphosphate farnesyl cistransferase, EC 2.5.1.-
   Isopentenyldiphosphate + Farnesyldiphosphate → PPi + H+ + trans,trans,cis-Geranylgeranyl diphosphate  (cytosol)
   Genes: 2042037_._3_._peg_._1646

beta-Alanine metabolism
1. beta-alanyl-CoA ammonia-lyase (acryloyl-CoA-forming), EC 4.3.1.6
   beta-Alanyl-CoA ⇌ NH3 + Acrylyl-CoA  (cytosol)
   Genes: 2042037_._3_._peg_._1684

Nitrogen metabolism
1. nitrite:NADP+ oxidoreductase, EC 1.7.1.2, 1.7.1.3
   H2O + NADP + Nitrite ⇌ NADPH + H+ + Nitrate  (cytosol)
   Genes: 2042037_._3_._peg_._549

Glyoxylate and dicarboxylate metabolism
1. glycine synthase, EC 1.4.4.2, 1.8.1.4, 2.1.2.10
   NAD + Glycine + Tetrahydrofolate ⇌ NADH + CO2 + NH3 + 5-10-Methylenetetrahydrofolate  (cytosol)
   Genes: 2042037_._3_._peg_._1493 or 2042037_._3_._peg_._940

sophoraflavanone G biosynthesis
1. dimethylallyl-diphosphate:leachianone-G 2''-dimethylallyltransferase, EC 2.5.1.71
   DMAPP + Leachianone G ⇌ PPi + H+ + Sophoraflavanone G  (cytosol)
   Genes: 2042037_._3_._peg_._236

heterolactic fermentation
1. rxn11040, EC 1.1.1.343, 1.1.1.44
   NAD + 6-Phospho-D-gluconate ⇌ NADH + CO2 + D-Ribulose5-phosphate  (cytosol)
   Genes: 2042037_._3_._peg_._1783

ATP biosynthesis
1. F(1)-ATPase, EC 3.6.3.14, 7.1.2.2
   ADP [cytosol] + Phosphate [cytosol] + 4 H+ [extracellular] ⇌ H2O [cytosol] + ATP [cytosol] + 3 H+ [cytosol]
   Genes: 2042037_._3_._peg_._1109 and 2042037_._3_._peg_._1110 and 2042037_._3_._peg_._1111 and 2042037_._3_._peg_._1112

D-Alanine metabolism
1. alanine racemase, EC 5.1.1.1
   L-Alanine ⇌ D-Alanine  (cytosol)
   Genes: 2042037_._3_._peg_._642 or 2042037_._3_._peg_._1372
2. D-AlanineD-Alanine ligase (ADP-forming), EC 6.3.2.4
   ATP + 2 D-Alanine → ADP + Phosphate + H+ + Ala-Ala  (cytosol)

Lipopolysaccharide biosynthesis
1. CTP:3-deoxy-D-manno-octulosonate cytidylyltransferase, EC 2.7.7.38
   CTP + KDO → PPi + H+ + CMP-KDO  (cytosol)
   Genes: 2042037_._3_._peg_._1647

superpathway of methylglyoxal degradation
1. D-lactate dehydrogenase, EC 1.1.-.-, 1.1.2.4, 1.1.5.-
   D-Lactate + Ubiquinone-8 → Pyruvate + Ubiquinol-8  (cytosol)
   Genes: 2042037_._3_._peg_._1043 or 2042037_._3_._peg_._1316 or 2042037_._3_._peg_._1638 or 2042037_._3_._peg_._1641 or 2042037_._3_._peg_._574

aerobic respiration I (cytochrome c)
1. dihydronicotinamide adenine dinucleotide-coenzyme Q reductase, EC 1.6.5.2, 1.6.5.3, 1.6.5.9
   NADH + H+ + Ubiquinone-8 → NAD + Ubiquinol-8  (cytosol)
   Genes: 2042037_._3_._peg_._1165

dibenzothiophene desulfurization
1. 2'-hydroxybiphenyl-2-sulfinate sulfohydrolase, EC 3.13.1.3
   H2O + 2'-Hydroxybiphenyl-2-sulfinate ⇌ Sulfite + 2-Biphenylol  (cytosol)
   Genes: 2042037_._3_._peg_._1865

lactose degradation II
1. 3-Ketolactose galactohydrolase, EC 3.2.1.23
   H2O + 3-Ketolactose ⇌ beta-D-Glucose + 3-Keto-beta-D-galactose  (cytosol)
   Genes: 2042037_._3_._peg_._1991

Toluene degradation
1. (3S)-3-Hydroxyacyl-CoA:NAD+ oxidoreductase, EC 1.1.1.35
   NAD + (Hydroxymethylphenyl)succinyl-CoA ⇌ NADH + H+ + Benzoylsuccinyl-CoA  (cytosol)
   Genes: 2042037_._3_._peg_._1804

Carotenoid biosynthesis
1. violaxanthin-neoxanthin isomerase (epoxide-opening), EC 5.3.99.9
   Violaxanthin ⇌ Neoxanthin  (cytosol)
   Genes: 2042037_._3_._peg_._1490 or 2042037_._3_._peg_._725
2. violaxanthin-neoxanthin isomerase (epoxide-opening), EC 5.3.99.9
   9'-cis-Neoxanthin ⇌ 9-cis-Violaxanthin  (cytosol)
   Genes: 2042037_._3_._peg_._1490 or 2042037_._3_._peg_._725

Cyanoamino acid metabolism
1. (Z)-phenylacetaldehyde-oxime hydro-lyase, EC 4.99.1.7
   (Z)-Phenylacetaldehyde oxime ⇌ H2O + Benzyl cyanide  (cytosol)
   Genes: 2042037_._3_._peg_._642

Metabolism of xenobiotics by cytochrome P450
1. Trichloroethanol:NAD+ oxidoreductase, EC 1.1.1.1
   NADH + H+ + Chloral hydrate ⇌ H2O + NAD + Trichloroethanol  (cytosol)
   Genes: 2042037_._3_._peg_._1126 or 2042037_._3_._peg_._1425 or 2042037_._3_._peg_._1967

Glycosphingolipid biosynthesis - ganglio series
1. CMP-N-acetylneuraminate:alpha-N-acetylneuraminyl-2,3-beta-D-galactoside alpha-2,8-N-acetylneuraminyltransferase, EC 2.4.99.8
   CMP-N-acetylneuraminate + GM3 ⇌ CMP + H+ + GD3  (cytosol)
   Genes: 2042037_._3_._peg_._2082
2. D-Galactosyl-N-acetyl-D-galactosaminyl-(N-acetylneuraminyl)-D- galactosyl-D-glucosylceramide galactohydrolase, EC 3.2.1.23
   H2O + GM1 ⇌ Galactose + GM2  (cytosol)
   Genes: 2042037_._3_._peg_._1991

Zeatin biosynthesis
1. 2-Isopentenyl-diphosphate:ATP delta2-isopentenyltransferase, EC 2.5.1.-, 2.5.1.112
   ATP + DMAPP ⇌ PPi + H+ + Isopentenyl-ATP  (cytosol)
   Genes: 2042037_._3_._peg_._1177
2. 2-Isopentenyl-diphosphate:ADP delta2-isopentenyltransferase, EC 2.5.1.-, 2.5.1.112
   ADP + DMAPP ⇌ PPi + H+ + Isopentenyl-ADP  (cytosol)
   Genes: 2042037_._3_._peg_._1177

L-lysine biosynthesis V
1. rxn04658, EC 1.2.1.-
   NADPH + H+ + N2-Acetyl-L-aminoadipyl-delta-phosphate → NADP + Phosphate + N2-Acetyl-L-aminoadipate semialdehyde  (cytosol)
   Genes: 2042037_._3_._peg_._1226

Drug metabolism - other enzymes
1. 5-fluorouridine monophosphate:diphosphate phospho-alpha-D-ribosyl-transferase, EC 2.4.2.10
   PRPP + 5-FU ⇌ PPi + 5-Fluorouridine monophosphate  (cytosol)
   Genes: 2042037_._3_._peg_._1495
2. 5'-deoxy-5-fluorocytidine aminohydrolase, EC 3.5.4.5
   H2O + H+ + 5'-Deoxy-5-fluorocytidine ⇌ NH3 + Doxifluridine  (cytosol)
   Genes: 2042037_._3_._peg_._2085

Styrene degradation
1. AMID5, EC 3.5.1.4
   H2O + Acrylamide → NH3 + Acrylate  (cytosol)
   Genes: 2042037_._3_._peg_._1592

C5-Branched dibasic acid metabolism
1. methyloxaloacetate carboxy-lyase (2-oxobutanoate-forming), EC 4.1.1.3
   CO2 + 2-Oxobutyrate ⇌ H+ + Methyloxaloacetate  (cytosol)
   Genes: 2042037_._3_._peg_._1363

Tyrosine metabolism
1. 3,4-Dihydroxyphenylethyleneglycol:NAD+ oxidoreductase, EC 1.1.1.1
   NAD + 3,4-Dihydroxyphenylethyleneglycol ⇌ NADH + H+ + 3,4-Dihydroxymandelaldehyde  (cytosol)
   Genes: 2042037_._3_._peg_._1126 or 2042037_._3_._peg_._1425 or 2042037_._3_._peg_._1967

sedoheptulose bisphosphate bypass
1. ATP:Sedoheptulose 7-phosphate 1-phosphotransferase, EC 2.7.1.11
   ATP + Sedoheptulose7-phosphate ⇌ ADP + H+ + Sedoheptulose 1,7-bisphosphate  (cytosol)
   Genes: 2042037_._3_._peg_._1422 or 2042037_._3_._peg_._848

pentose phosphate pathway (oxidative branch) I
1. D-glucose-6-phosphate:NADP+ 1-oxidoreductase, EC 1.1.1.363, 1.1.1.49
   NADP + D-glucose-6-phosphate ⇌ NADPH + H+ + 6-phospho-D-glucono-1-5-lactone  (cytosol)
   Genes: 2042037_._3_._peg_._1782

2'-deoxymugineic acid phytosiderophore biosynthesis
1. S-adenosyl-L-methionine:S-adenosyl-L-methionine 3-amino-3-carboxypropyltransferase, EC 2.5.1.43
   3 S-Adenosyl-L-methionine ⇌ 4 H+ + 3 5-Methylthioadenosine + Nicotianamine  (cytosol)
   Genes: 2042037_._3_._peg_._337

superpathway of pentose and pentitol degradation
1. D-Arabinonate hydro-lyase, EC 4.2.1.5
   D-Arabinonate ⇌ H2O + 2-Dehydro-3-deoxy-D-xylonate  (cytosol)
   Genes: 2042037_._3_._peg_._1891

poly(ribitol phosphate) wall teichoic acid biosynthesis I (B. subtilis)
1. UDP-N-acetyl-D-mannosamine:N-acetyl-beta-D-glucosaminyldiphosphoundecaprenol beta-1,4-N-acetylmannosaminyltransferase, EC 2.4.1.187
   UDP-N-acetyl-D-mannosamine + Undecaprenyl diphospho N-acetyl-glucosamine → UDP + N-Acetyl-beta-D-mannosaminyl-1,4-N-acetyl-D- glucosaminyldiphosphoundecaprenol  (cytosol)

enterobacterial common antigen biosynthesis
1. UDP-N-acetyl-D-glucosamine:undecaprenyl-phosphate N-acetyl-D-glucosamine phosphotransferase, EC 2.7.8.33
   UDP-N-acetylglucosamine + Undecaprenylphosphate → UMP + Undecaprenyl diphospho N-acetyl-glucosamine  (cytosol)

L-isoleucine degradation I
1. (S)-3-methyl-2-oxopentanoate:NAD+ 2-oxidoreductase (CoA-methylbutanoylating), EC 1.2.1.-, 1.2.1.25
   NAD + CoA + 3MOP → NADH + CO2 + 2-Methylbutyryl-CoA  (cytosol)

Valine, leucine and isoleucine biosynthesis
1. L-Isoleucine:NAD+ oxidoreductase(deaminating), EC 1.4.1.9
   H2O + NAD + L-Isoleucine → NADH + NH3 + H+ + 3MOP  (cytosol)